Oxidative phosphorylation in an organism or community that the file does not name
Subsystem of model_synecho (BioSystemsUM/biomeneco), a genome-scale metabolic model of an organism or community that the file does not name. It holds 6 reactions and 9 genes.

1. NADH (cytop) + Ubiquinone (cytop) + 5 H+ (cytop) => NAD+ (cytop) + Ubiquinol (cytop) + 4 H+ (perip), EC 7.1.1.2
   NADH [cytoplasmic] + Ubiquinone [cytoplasmic] + 5 H+ [cytoplasmic] → Ubiquinol [cytoplasmic] + 4 H+ [periplasmic] + NAD+ [cytoplasmic]
   KEGG R11945

2. 2 Oxygen (cytop) + Ubiquinol (cytop) => Ubiquinone (cytop) + 2 H+ (perip) + 2 Superoxide (cytop)
   Ubiquinol [cytoplasmic] + 2 Oxygen [cytoplasmic] → 2 H+ [periplasmic] + Ubiquinone [cytoplasmic] + 2 Superoxide [cytoplasmic]

3. Ubiquinone + Succinate => Ubiquinol + Fumarate, EC 1.3.5.1
   Succinate + Ubiquinone → Ubiquinol + Fumarate  (cytoplasmic)
   Genes: WP_010873761.1 or WP_010872149.1 or WP_010872401.1
   KEGG R02164

4. ATP (cytop) + H2O (cytop) + 3 H+ (cytop) <=> Orthophosphate (cytop) + ADP (cytop) + 4 H+ (perip), EC 7.1.2.1
   ATP [cytoplasmic] + H2O [cytoplasmic] + 3 H+ [cytoplasmic] ⇌ ADP [cytoplasmic] + 4 H+ [periplasmic] + Orthophosphate [cytoplasmic]

5. Oxygen + 4 H+ + 4 Ferrocytochrome c => 2 H2O + 4 Ferricytochrome c, EC 7.1.1.9, 1.7.2.1
   Oxygen + 4 Ferrocytochrome c + 4 H+ → 4 Ferricytochrome c + 2 H2O  (cytoplasmic)
   Genes: WP_010871917.1 or WP_010871919.1 or WP_010872598.1 or WP_010871918.1 or WP_010872744.1 or WP_010872599.1
   KEGG R00081

6. Ubiquinol (cytop) + 2 H+ (cytop) + 2 Ferricytochrome c (cytop) => Ubiquinone (cytop) + 4 H+ (perip) + 2 Ferricytochrome c (cytop), EC 7.1.1.8
   Ubiquinol [cytoplasmic] + 2 Ferricytochrome c [cytoplasmic] + 2 H+ [cytoplasmic] → 2 Ferricytochrome c [cytoplasmic] + 4 H+ [periplasmic] + Ubiquinone [cytoplasmic]

Genes: WP_010873761.1, WP_010872149.1, WP_010872401.1, WP_010871917.1, WP_010871919.1, WP_010872598.1, WP_010871918.1, WP_010872744.1, WP_010872599.1